MethanosarcinaBarkeri.mdl (vicru93/Community-scale-metabolic-modelling-in-AD): Pyruvate metabolism
Organism: an organism or community that the file does not name
6 reactions and 13 genes.
The model file names no subsystems; reactions are grouped by the subsystem or pathway that their identifiers have in BiGG, VMH, KEGG or MetaCyc, so a group may be only a fragment of its pathway.

reaction | equation | compartment | EC | gene rule | PMID
rxn00251_c0: phosphate:oxaloacetate carboxy-lyase (adding phosphate;phosphoenolpyruvate-forming) | Phosphate + Oxaloacetate + H+ ⇌ H2O + CO2 + Phosphoenolpyruvate | cytosol | 4.1.1.31 | MethanosarcinaBarkeri.CDS.1030_mRNA and MethanosarcinaBarkeri.CDS.1030 | -
rxn00227_c0: Acetyl phosphate phosphohydrolase | H2O + Acetylphosphate → Phosphate + Acetate + H+ | cytosol | 3.6.1.7 | MethanosarcinaBarkeri.CDS.3818 and MethanosarcinaBarkeri.CDS.433_mRNA and MethanosarcinaBarkeri.CDS.433 | -
rxn00161_c0: (S)-Malate:NADP+ oxidoreductase(oxaloacetate-decarboxylating) | NADP + L-Malate → NADPH + CO2 + Pyruvate | cytosol | 1.1.1.40 | MethanosarcinaBarkeri.CDS.2636 and MethanosarcinaBarkeri.CDS.1849_mRNA and MethanosarcinaBarkeri.CDS.2636_mRNA and MethanosarcinaBarkeri.CDS.1849 | -
rxn00147_c0: ATP:pyruvate,water phosphotransferase | H2O + ATP + Pyruvate → Phosphate + AMP + Phosphoenolpyruvate + 3 H+ | cytosol | 2.7.9.2 | MethanosarcinaBarkeri.CDS.1017_mRNA and MethanosarcinaBarkeri.CDS.1017 | -
rxn00151_c0: ATP:pyruvate,phosphate phosphotransferase | ATP + Phosphate + Pyruvate → PPi + AMP + Phosphoenolpyruvate + 2 H+ | cytosol | 2.7.9.1 | MethanosarcinaBarkeri.CDS.362 and MethanosarcinaBarkeri.CDS.362_mRNA | -
rxn01057_c0: lactate racemase | D-Lactate → L-Lactate | cytosol | 5.1.2.1 | - | -